One subsystem of Arnold2014_fum2_Cntl_Loopless_100220 (HAHerrmann/FluxSamplingCol0Fum2), a genome-scale metabolic model of Arabidopsis thaliana: 6 reactions and 15 genes.

- Fructose 6-phosphate ⇌ Glucose 6-phosphate in the chloroplast. G6P isomerase (EC 5.3.1.9), encoded by 2*(PGI1).
- Glucose 6-phosphate ⇌ Glucose 1-phosphate in the chloroplast. Phosphoglucomutase (EC 5.4.2.2), encoded by PGM3 or PGM2 or PGM.
- Glucose 1-phosphate + ATP → ADP-Glucose + Diphosphate, Pyrophosphate in the chloroplast. G1P adenylyltransferase (EC 2.7.7.27), encoded by 2*(APL1 or APL2 or APL3 or APL4) and 2*(ADG1 or APS2).
- ADP-Glucose + H2O, water → ADP + H+, proton + Starch, X+1 glucose units in the chloroplast. starch synthase (EC 2.4.1.21), encoded by SS1 or SS2 or SS3 or SS4.
- Starch, X+1 glucose units + ADP-Glucose → ADP + H+, proton + Starch, X+2 glucose units in the chloroplast. starch synthase (EC 2.4.1.21), encoded by SS1 or SS2 or SS3 or SS4. Closed in the default model.
- Starch, X+2 glucose units + ADP-Glucose → ADP + H+, proton + Starch, X+3 glucose units in the chloroplast. starch synthase (EC 2.4.1.21), encoded by SS1 or SS2 or SS3 or SS4. Closed in the default model.

Genes: 2*, PGI1, PGM3, PGM2, PGM, APL1, APL2, APL3, APL4, ADG1, APS2, SS1, SS2, SS3, SS4

Subsystem: starch synthesis